One subsystem of AGORA2 Escherichia coli N1, a genome-scale metabolic model of Escherichia coli N1, version 2.01: 30 reactions and 40 genes.

- L-homoserine + Succinyl-CoA → Coenzyme A + O-Succinyl-L-homoserine in the cytosol. homoserine O-succinyltransferase (EC 2.3.1.46), encoded by 1005567.3.4165.peg.
- L-cysteine + O-Succinyl-L-homoserine ⇌ L-cystathionine + proton + Succinate in the cytosol. O-succinylhomoserine lyase reversible (EC 4.2.99.9), encoded by ECN1_RS03225 or WP_001295694.1.
- L-cystathionine + Water → L-homocysteine + Ammonium + Pyruvate in the cytosol. cystathionine b-lyase (EC 4.4.1.8), encoded by 1005567.3.3168_18.peg.
- S-Adenosyl-L-homocysteine + Water ⇌ Adenosine + L-homocysteine in the cytosol. Adenosylhomocysteinase (EC 3.3.1.1), encoded by WP_001007117.1.
- L-homocysteine + L-serine → L-cystathionine + Water in the cytosol. Cystathionine Beta-Synthase (EC 4.2.1.22), encoded by 1005567.3.2550_5.peg or 1005567.3.2556_7.peg.
- 5-Methyltetrahydrofolate + L-homocysteine → proton + L-methionine + 5,6,7,8-Tetrahydrofolate in the cytosol. Methionine Synthase (EC 2.1.1.13), encoded by 1005567.3.4171.peg.
- ATP + Water + L-methionine → S-Adenosyl-L-methionine + hydrogenphosphate + Diphosphate in the cytosol. Methionine Adenosyltransferase (EC 2.5.1.6), encoded by ECN1_RS26595 or ECN1_RS08010.
- 5 Methyltetrahydropteroyltri L glutamate + S-Adenosyl-L-homocysteine + proton ⇌ S-Adenosyl-L-methionine + Tetrahydropteroyltri L glutamate in the cytosol. Methyltransferase (EC 2.1.1.-), encoded by ECN1_RS03775.
- S-Adenosyl-L-methionine + (S)-Coclaurine ⇌ S-Adenosyl-L-homocysteine + proton + (S)-N-Methylcoclaurine in the cytosol. S-adenosyl-L-methionine:(S)-coclaurine-N-methyltransferase, encoded by WP_001286568.1 or ECN1_RS15250.
- S-Adenosyl-L-homocysteine + Water ⇌ Adenine + S-Ribosyl-L-homocysteine in the cytosol. S-adenosylhomocysteine nucleosidase reversible (EC 3.2.2.9), encoded by ECN1_RS21235 and ECN1_RS21235.
- S-Ribosyl-L-homocysteine → 4,5-dihydroxy-2,3-pentanedione + L-homocysteine in the cytosol. S-ribosylhomocysteine cleavage enzyme (EC 4.4.1.21), encoded by WP_001130211.1 or ECN1_RS09240.
- 5 Methyltetrahydropteroyltri L glutamate + L-homocysteine → L-methionine + Tetrahydropteroyltri L glutamate in the cytosol. 5 methyltetrahydropteroyltriglutamate homocysteine S methyltransferase (EC 2.1.1.14), encoded by 1005567.3.3972_18.peg.
- Water + L-methionine → 2-Oxobutanoate + Methanethiol + Ammonium in the cytosol. methionine g lyase (EC 4.4.1.11), encoded by ECN1_RS13430.
- Water + O-Succinyl-L-homoserine ⇌ 2-Oxobutanoate + proton + Ammonium + Succinate in the cytosol. O-succinylhomoserine lyase (elimination), reversible (EC 4.2.99.9), encoded by ECN1_RS03225 or WP_001295694.1.
- L-methionine ⇌ 2-Aminobut-2-enoate + Methanethiol in the cytosol. L-methionine methanethiol-lyase, encoded by ECN1_RS13430.
- L-Methionine Sulfoxide + Reduced thioredoxin ⇌ Water + L-methionine + Oxidized thioredoxin in the cytosol. L-methionine-S-oxide reductase, reversible (EC 1.8.4.13, 1.8.4.14), encoded by ECN1_RS01810.
- O-Acetyl-L-serine + Reduced thioredoxin + thiosulfate(2-) ⇌ Acetate + L-cysteine + proton + Sulfite + Oxidized thioredoxin in the cytosol. cysteine synthase (Thiosulfate) (EC 2.5.1.47), encoded by ECN1_RS10485.
- L-cysteine + Water → Hydrogen sulfide + Ammonium + Pyruvate in the cytosol. Cysteine Desulfhydrase (EC 4.4.1.1), encoded by WP_001320425.1 or ECN1_RS07630.
- O-Acetyl-L-serine + Hydrogen sulfide → Acetate + L-cysteine + proton in the cytosol. cysteine synthase (EC 2.5.1.47), encoded by 1005567.3.2550_5.peg or 1005567.3.2556_7.peg.
- 2-Oxoglutarate + L-cysteine ⇌ L-glutamate + 3-mercaptopyruvate in the cytosol. Cysteine Transaminase (EC 2.6.1.1, 2.6.1.3), encoded by WP_000612044.1.
- 2-keto-4-methylthiobutyrate + L-glutamate → 2-Oxoglutarate + L-methionine in the cytosol. 2-keto-4-methylthiobutyrate transamination (EC 2.6.1.5, 2.6.1.57), encoded by ECN1_RS19480.
- 3-mercaptopyruvate + Sulfite → Pyruvate + thiosulfate(2-) in the cytosol. 3-Mercaptopyruvate:Cyanide Sulfurtransferase (EC 2.8.1.2), encoded by WP_000951213.1 or ECN1_RS18550.
- 3-Sulfolactate ⇌ proton + Pyruvate + Sulfite in the cytosol. 3-sulfolactate bisulfite-lyase, encoded by ECN1_RS14740 or WP_001237796.1.
- 3-Mercaptolactate + Nicotinamide adenine dinucleotide ⇌ proton + 3-mercaptopyruvate + Nicotinamide adenine dinucleotide - reduced in the cytosol. 3-Mercaptolactate:NAD+ Oxidoreductase (EC 1.1.1.27), encoded by ECN1_RS04805.
- hydrogen cyanide + 3-mercaptopyruvate → proton + Pyruvate + thiocyanate in the cytosol. 3-Mercaptopyruvate Sulfurtransferase (EC 2.8.1.2), encoded by ECN1_RS18550 or WP_000951213.1.
- O-Acetyl-L-homoserine + L-cysteine → Acetate + L-cystathionine + proton in the cytosol. O-Acetyl-L-homoserine succinate-lyase (adding cysteine) (EC 2.5.1.48), encoded by 1005567.3.4094.peg.
- 3 S-Adenosyl-L-methionine ⇌ 3 5-Methylthioadenosine + 4 proton + Nicotianamine in the cytosol. S-adenosyl-L-methionine:S-adenosyl-L-methionine 3-amino-3-carboxypropyltransferase, encoded by ECN1_RS10485.
- Phosphoadenosine phosphosulfate + Reduced thioredoxin → 2 proton + adenosine 3,5-bismonophosphate(4-) + Sulfite + Oxidized thioredoxin in the cytosol. RE3009C, encoded by (ECN1_RS08895 and unknown gene) or (WP_000526503.1 or WP_000213028.1 or WP_000534648.1).
- Acetyl-CoA + L-serine → O-Acetyl-L-serine + Coenzyme A in the cytosol. Serine acetyltransferase (EC 2.3.1.30), encoded by 1005567.3.3762_1.peg or 1005567.3.380_4.peg.
- L-serine → Ammonium + Pyruvate in the cytosol. L-Serine Ammonia-Lyase Ec:4.3.1.17, encoded by (ECN1_RS07155 or ECN1_RS11680 or ECN1_RS13945 or ECN1_RS08730) and (ECN1_RS11680 or ECN1_RS13945 or ECN1_RS08730 or ECN1_RS07155).

Subsystem: Methionine and cysteine metabolism